Terpenoid backbone biosynthesis in Escherichia coli TW07945
Subsystem of AGORA2 Escherichia coli TW07945, a genome-scale metabolic model of Escherichia coli TW07945, version 2.01. It holds 16 reactions and 9 genes.

1. 1-deoxy-D-xylulose 5-phosphate synthase, EC 4.1.3.37
   Glyceraldehyde 3-phosphate + H+ + Pyruvate -> CO2 + 1-deoxy-D-xylulose 5-phosphate  (cytosol)
   Genes: 1005516.3.561.peg

2. 1-deoxy-D-xylulose reductoisomerase, reversible, EC 1.1.1.267
   1-deoxy-D-xylulose 5-phosphate + H+ + NADPH <-> 2-C-methyl-D-erythritol 4-phosphate + NADP+  (cytosol)
   Genes: ECTW07945_RS23510

3. 2-C-methyl-D-erythritol 4-phosphate cytidylyltransferase, EC 2.7.7.60
   2-C-methyl-D-erythritol 4-phosphate + CTP + H+ -> 4-(cytidine 5-diphospho)-2-C-methyl-D-erythritol + Diphosphate  (cytosol)
   Genes: ECTW07945_RS08480

4. 4-(cytidine 5-diphospho)-2-C-methyl-D-erythritol kinase, EC 2.7.1.148
   4-(cytidine 5-diphospho)-2-C-methyl-D-erythritol + ATP -> 2-phospho-4-(cytidine 5-diphospho)-2-C-methyl-D-erythritol + ADP + H+  (cytosol)
   Genes: ECTW07945_RS16950

5. 2-C-methyl-D-erythritol 2,4-cyclodiphosphate synthase, EC 4.6.1.12
   2-phospho-4-(cytidine 5-diphospho)-2-C-methyl-D-erythritol -> 2-C-methyl-D-erythritol 2,4-cyclodiphosphate + CMP  (cytosol)
   Genes: ECTW07945_RS08485

6. 2C-methyl-D-erythritol 2,4 cyclodiphosphate dehydratase, EC 1.17.7.1
   2-C-methyl-D-erythritol 2,4-cyclodiphosphate + NADH -> 1-hydroxy-2-methyl-2-(E)-butenyl 4-diphosphate + H2O + NAD+  (cytosol)
   Genes: ECTW07945_RS09475

7. 1-hydroxy-2-methyl-2-(E)-butenyl 4-diphosphate reductase (dmpp), EC 1.17.1.2
   1-hydroxy-2-methyl-2-(E)-butenyl 4-diphosphate + H+ + NADH -> Dimethylallyl diphosphate + H2O + NAD+  (cytosol)
   Genes: ECTW07945_RS24205

8. 4-hydroxy-3-methylbut-2-enyl diphosphate reductase (NADP), reversible, EC 1.17.1.2
   1-hydroxy-2-methyl-2-(E)-butenyl 4-diphosphate + H+ + NADPH <-> Dimethylallyl diphosphate + H2O + NADP+  (cytosol)
   Genes: ECTW07945_RS24205

9. 1-hydroxy-2-methyl-2-(E)-butenyl 4-diphosphate reductase (ipdp), EC 1.17.1.2
   1-hydroxy-2-methyl-2-(E)-butenyl 4-diphosphate + H+ + NADH -> H2O + Isopentenyl diphosphate + NAD+  (cytosol)
   Genes: ECTW07945_RS24205

10. geranylgeranyltranstransferase, EC 2.5.1.81
   2-trans,6-trans,10-trans-geranylgeranyl diphosphate(3-) + Isopentenyl diphosphate -> all-trans-Pentaprenyl diphosphate + Diphosphate  (cytosol)
   Genes: ECTW07945_RS06250

11. trans-pentaprenyltranstransferase, EC 2.5.1.90
   Isopentenyl diphosphate + all-trans-Pentaprenyl diphosphate -> all-trans-Hexaprenyl diphosphate + Diphosphate  (cytosol)
   Genes: ECTW07945_RS06250

12. trans-hexaprenyltranstransferase, EC 2.5.1.30
   all-trans-Hexaprenyl diphosphate + Isopentenyl diphosphate -> all-trans-Heptaprenyl diphosphate + Diphosphate  (cytosol)
   Genes: ECTW07945_RS06250

13. all-trans-Heptaprenyltransferase, EC 2.5.1.90
   all-trans-Heptaprenyl diphosphate + Isopentenyl diphosphate -> all-trans-Octaprenyl diphosphate + Diphosphate  (cytosol)
   Genes: ECTW07945_RS06250

14. prenyl transferase, EC 2.5.1.30
   Farnesyl diphosphate + 4 Isopentenyl diphosphate -> all-trans-Heptaprenyl diphosphate + 4 Diphosphate  (cytosol)

15. isopentenyl-diphosphateNAD(P)+ oxidoreductase, EC 1.17.1.2
   1-hydroxy-2-methyl-2-(E)-butenyl 4-diphosphate + H+ + NADPH -> H2O + Isopentenyl diphosphate + NADP+  (cytosol)
   Genes: ECTW07945_RS24205

16. solanesyl-diphosphate:4-hydroxybenzoate nonaprenyltransferase
   4-hydroxybenzoate + all-trans-Nonaprenyl diphosphate; solanesyl diphosphate <-> Nonaprenyl-4-hydroxybenzoate + Diphosphate  (cytosol)
   Genes: ECTW07945_RS01775